A KEGG organism pathway
Organism: Streptococcus pyogenes MGAS10394 (serotype M6) (Prokaryotes > Bacteria > Bacilli > Streptococcus)
The steps and any description are KEGG's general ones. This genome's genes are matched to them by orthology.

## Reaction sequence 1
1. Pyruvate + Thiamin diphosphate => 2-(alpha-Hydroxyethyl)thiamine diphosphate. Pyruvate + Thiamin diphosphate <=> 2-(alpha-Hydroxyethyl)thiamine diphosphate + CO2 (R00014, EC 1.2.4.1). Catalysed by pyruvate dehydrogenase E1 component subunit alpha: M6_Spy0776; pyruvate dehydrogenase E1 component subunit beta: M6_Spy0777.
2. 2-(alpha-Hydroxyethyl)thiamine diphosphate + Enzyme N6-(lipoyl)lysine <=> [Dihydrolipoyllysine-residue acetyltransferase] S-acetyldihydrolipoyllysine + Thiamin diphosphate (R03270, EC 1.2.4.1). Catalysed by pyruvate dehydrogenase E1 component subunit alpha: M6_Spy0776; pyruvate dehydrogenase E1 component subunit beta: M6_Spy0777.
3. [Dihydrolipoyllysine-residue acetyltransferase] S-acetyldihydrolipoyllysine => Acetyl-CoA + Enzyme N6-(dihydrolipoyl)lysine. Acetyl-CoA + Enzyme N6-(dihydrolipoyl)lysine <=> CoA + [Dihydrolipoyllysine-residue acetyltransferase] S-acetyldihydrolipoyllysine (R02569, EC 2.3.1.12). Catalysed by pyruvate dehydrogenase E2 component (dihydrolipoyllysine-residue acetyltransferase): M6_Spy0778.
* Alternative to steps 1-3: Pyruvate => Acetyl-CoA. Pyruvate + CoA + NAD+ <=> Acetyl-CoA + CO2 + NADH + H+ (R00209, EC 1.2.1.104). Catalysed by pyruvate dehydrogenase E1 component subunit alpha: M6_Spy0776; pyruvate dehydrogenase E1 component subunit beta: M6_Spy0777; dihydrolipoyl dehydrogenase: M6_Spy0779; pyruvate dehydrogenase E2 component (dihydrolipoyllysine-residue acetyltransferase): M6_Spy0778.
4. Enzyme N6-(dihydrolipoyl)lysine <=> Enzyme N6-(lipoyl)lysine. Enzyme N6-(dihydrolipoyl)lysine + NAD+ <=> Enzyme N6-(lipoyl)lysine + NADH + H+ (R07618, EC 1.8.1.4). Catalysed by dihydrolipoyl dehydrogenase: M6_Spy0779.

## Further reactions
* Dihydrolipoylprotein <=> Lipoylprotein. Dihydrolipoylprotein + NAD+ <=> Lipoylprotein + NADH + H+ (R03815, EC 1.8.1.4). Catalysed by dihydrolipoyl dehydrogenase: M6_Spy0779.

## Other genes on the map
* M6_Spy0917: Lipoate-protein ligase
* M6_Spy0783: Lipoate-protein ligase

This pathway is Lipoic acid metabolism - Streptococcus pyogenes MGAS10394 (serotype M6).
KEGG pathway spa00785
Class: Metabolism > Metabolism of cofactors and vitamins

## Modules complete in this genome
* Pyruvate oxidation, pyruvate => acetyl-CoA (M00307)
